De Novo Triacylglycerol Biosynthesis TG(i-20:0/21:0/19:0) (SMP0147635)

Organism: Mus musculus
Category: Metabolite Pathway / Metabolic

Summary:
A triglyceride (TG, triacylglycerol, TAG, or triacylglyceride) is an ester derived from glycerol and three fatty acids. Triglycerides are the main constituents of body fat in humans and other animals, as well as vegetable fat. They are also present in the blood to enable the bidirectional transference of adipose fat and blood glucose from the liver, and are a major component of human skin oils. (Wikipedia) De novo biosynthesis of triglycerides is also known as the phosphatidic acid pathway, and it is mainly associated with the liver and adipose tissue. All membrane-localized enzymes are coloured dark green in the image. First, dihydroxyacetone phosphate (or glycerone phosphate) from glycolysis is used by the cytosolic enzyme glycerol-3-phosphate dehydrogenase [NAD(+)] to synthesize sn-glycerol 3-phosphate. Second, the mitochondrial outer membrane enzyme glycerol-3-phosphate acyltransferase esterifies an acyl-group to the sn-1 position of sn-glycerol 3-phosphate to form 1-acyl-sn-glycerol 3-phosphate (lysophosphatidic acid or LPA). The next three steps are localized to the endoplasmic reticulum membrane. The enzyme 1-acyl-sn-glycerol-3-phosphate acyltransferase converts LPA into phosphatidic acid (1,2-diacyl-sn-glycerol 3-phosphate) by esterifying an acyl-group to the sn-2 position of the glycerol backbone. Next, magnesium-dependent phosphatidate phosphatase catalyzes the conversion of phosphatidic acid into diacylglycerol. Last, the enzyme diacylglycerol O-acyltransferase synthesizes triacylglycerol from diacylglycerol and a fatty acyl-CoA.

Reactions among these elements:
1. Dihydroxyacetone phosphate + NADH => Glycerol 3-phosphate + NAD; catalysed by Glycerol-3-phosphate dehydrogenase [NAD(+)], cytoplasmic (Gpd1)
2. Isoeicosanoyl-CoA + Glycerol 3-phosphate => Coenzyme A + LysoPA(i-20:0/0:0); catalysed by Glycerol-3-phosphate acyltransferase (Gpam)
3. LysoPA(i-20:0/0:0) + Heneicosanoyl-CoA => Coenzyme A + PA(i-20:0/21:0); catalysed by 1-Acyl-sn-glycerol-3-phosphate acyltransferase
4. PA(i-20:0/21:0) + Water => DG(i-20:0/21:0/0:0) + Phosphate; catalysed by Phosphatidate phosphatase
5. DG(i-20:0/21:0/0:0) + Nonadecanoyl-CoA => TG(i-20:0/21:0/19:0) + Coenzyme A; catalysed by Diacylglycerol O-acyltransferase

Proteins:
Glycerol-3-phosphate dehydrogenase [NAD(+)], cytoplasmic (Gpd1, P13707)

Metabolites:
Coenzyme A; DG(i-20:0/21:0/0:0); Dihydroxyacetone phosphate; Glycerol 3-phosphate; Heneicosanoyl-CoA; Hydrogen Ion; Isoeicosanoyl-CoA; LysoPA(i-20:0/0:0); NAD; NADH; Nonadecanoyl-CoA; PA(i-20:0/21:0); Phosphate; TG(i-20:0/21:0/19:0); Water

References:
PMID 3027100, PMID 3755721, PMID 3015943, PMID 1721057, PMID 16682971, PMID 16141072, PMID 9299423, PMID 14656967, PMID 15367102, PMID 11792863, PMID 11138012, PMID 9789033